One subsystem of ArabidopsisCoreModel (emilpaulitz/PCM), a genome-scale metabolic model of Arabidopsis thaliana: 3 reactions and 10 genes.
The model file names no subsystems; reactions are grouped by the subsystem or pathway that their identifiers have in BiGG, VMH, KEGG or MetaCyc, so a group may be only a fragment of its pathway.

1. cellulose synthase, EC 2.4.1.12
   H2O + UDP-Glucose → Uridine diphosphate + Cellulose, 1 repeat units  (cytosol)
   Genes: CESA1 [AT4G32410] or CESA2 [AT4G39350] or CEV1 [AT5G05170] or CESA4 [AT5G44030] or CESA5 [AT5G09870] or CESA6 [AT5G64740] or IRX3 [AT5G17420] or IRX1 [AT4G18780] or CESA9 [AT2G21770] or CESA10 [AT2G25540]

2. cellulose synthase, EC 2.4.1.12
   UDP-Glucose + Cellulose, 1 repeat units → Uridine diphosphate + Cellulose, 2 repeat units  (cytosol)
   Genes: CESA1 [AT4G32410] or CESA2 [AT4G39350] or CEV1 [AT5G05170] or CESA4 [AT5G44030] or CESA5 [AT5G09870] or CESA6 [AT5G64740] or IRX3 [AT5G17420] or IRX1 [AT4G18780] or CESA9 [AT2G21770] or CESA10 [AT2G25540]

3. cellulose synthase, EC 2.4.1.12
   UDP-Glucose + Cellulose, 2 repeat units → Uridine diphosphate + Cellulose, 3 repeat units  (cytosol)
   Genes: CESA1 [AT4G32410] or CESA2 [AT4G39350] or CEV1 [AT5G05170] or CESA4 [AT5G44030] or CESA5 [AT5G09870] or CESA6 [AT5G64740] or IRX3 [AT5G17420] or IRX1 [AT4G18780] or CESA9 [AT2G21770] or CESA10 [AT2G25540]

Subsystem: cellulose synthesis